One subsystem of SRR9205668.asm1 (Gibbons-Lab/2021_microbiome_course_data), a genome-scale metabolic model of an organism or community that the file does not name: 3 reactions and 6 genes.
The model file names no subsystems; reactions are grouped by the subsystem or pathway that their identifiers have in BiGG, VMH, KEGG or MetaCyc, so a group may be only a fragment of its pathway.

1. Potassium transport out via proton antiport
   H+ [extracellular space] + Potassium [cytosol] -> H+ [cytosol] + Potassium [extracellular space]
   Genes: k141_35_150
   Rhea 29467, 29468; MetaNetX MNXR100939

2. Nitrite transport, extracellular
   Nitrite [cytosol] <-> Nitrite [extracellular space]
   Genes: k141_39_169
   Rhea 28983, 28984; MetaNetX MNXR101912

3. Cation Diffusion Facilitator (Cdf) Tcdb:2.A.4.2.3
   Zinc [extracellular space] -> Zinc [cytosol]
   Genes: k141_21_56 or k141_23_205 or k141_36_209 or k141_5_86

Genes: k141_35_150, k141_39_169, k141_21_56, k141_23_205, k141_36_209, k141_5_86

Subsystem: Channel-type facilitator